A KEGG organism pathway
Organism: Lactococcus lactis subsp. cremoris UC509.9 (Prokaryotes > Bacteria > Bacilli > Lactococcus)
Derived from the reference map by orthology, which does not show that the pathway is active here.

Reactions
* 2-Hydroxymuconate <=> gamma-Oxalocrotonate (R03966, EC 5.3.2.6). Catalysed by 4-oxalocrotonate tautomerase: xylH (uc509_0581).
* 2-Carboxy-2,5-dihydro-5-oxofuran-2-acetate <=> 2-Oxo-2,3-dihydrofuran-5-acetate. 2-Carboxy-2,5-dihydro-5-oxofuran-2-acetate <=> 2-Oxo-2,3-dihydrofuran-5-acetate + CO2 (R03470, EC 4.1.1.44). Catalysed by 4-carboxymuconolactone decarboxylase: uc509_1487, pcaC (uc509_1942).
* Acetoacetyl-CoA => Acetyl-CoA. 2 Acetyl-CoA <=> CoA + Acetoacetyl-CoA (R00238, EC 2.3.1.9). Catalysed by acetyl-CoA C-acetyltransferase: thiL (uc509_1526).

Name of this pathway: Benzoate degradation - Lactococcus lactis subsp. cremoris UC509.9
KEGG pathway lli00362
Class: Metabolism > Xenobiotics biodegradation and metabolism
